One subsystem of Path2Models BMID000000140503, a genome-scale metabolic model of Novosphingobium aromaticivorans (strain DSM 12444): 2 reactions and 3 genes.
The model assigns no subsystems; reactions are grouped by the KEGG pathway of their KEGG reaction, so a group may be only a fragment of its pathway. Arrows are two-way because the pipeline did not curate directions.

reaction | equation | compartment | EC | gene rule | PMID
L-tyrosine:2-oxoglutarate aminotransferase | 2-oxoglutarate + L-tyrosine zwitterion <-> 3-(4-hydroxyphenyl)pyruvate + L-glutamate | intracellular | 2.6.1.1, 2.6.1.5, 2.6.1.57, 2.6.1.9 | Saro_0446 or Saro_0695 or Saro_0792 | -
L-Tyrosine:oxygen oxidoreductase (deaminating) | H(+) + H2O + dioxygen + L-tyrosine zwitterion <-> H(+) + NH4(+) + 3-(4-hydroxyphenyl)pyruvate + hydrogen peroxide | intracellular | 1.4.3.2 | Saro_0446 or Saro_0695 or Saro_0792 | -

Subsystem: Isoquinoline alkaloid biosynthesis